One subsystem of Lactobacillus gasseri 130918 (Tjmoutinho/Lactobacillus), a genome-scale metabolic model of Lactobacillus gasseri 130918: 3 reactions and 3 genes.
The model file names no subsystems; reactions are grouped by the subsystem or pathway that their identifiers have in BiGG, VMH, KEGG or MetaCyc, so a group may be only a fragment of its pathway.

- H2O + LacCer ⇌ Galactose + Glucocerebroside in the cytosol. beta-D-Galactosyl-1,4-beta-D-glucosylceramide galactohydrolase (EC 3.2.1.23), encoded by 1403312_._3_._peg_._1351 or 1403312_._3_._peg_._1352.
- H2O + LacCer ⇌ beta D-Galactose + Glucocerebroside in the cytosol. beta-D-Galactosyl-1,4-beta-D-glucosylceramide galactohydrolase (EC 3.2.1.23), encoded by 1403312_._3_._peg_._1351 or 1403312_._3_._peg_._1352.
- H2O + Sphingomyelin ⇌ H+ + Ceramide + Phosphocholine in the cytosol. Sphingomyelin cholinephosphohydrolase (EC 3.1.4.12), encoded by 1403312_._3_._peg_._774.

Genes: 1403312_._3_._peg_._1351, 1403312_._3_._peg_._1352, 1403312_._3_._peg_._774

Subsystem: Sphingolipid metabolism